One subsystem of allWorkspace (diCenzo-GC/Tn-Core), a genome-scale metabolic model of an organism or community that the file does not name: 12 reactions and 8 genes.
The model file names no subsystems; reactions are grouped by the subsystem or pathway that their identifiers have in BiGG, VMH, KEGG or MetaCyc, so a group may be only a fragment of its pathway.

1. GTP 7,8-8,9-dihydrolase, EC 3.5.4.16
   H2O + GTP -> Formamidopyrimidine nucleoside triphosphate  (cytosol)
   Genes: smc01005
   Note: PROTEIN_ASSOCIATION:folE;KEGG_RID:R00428;PROTEIN_CLASS:3.5.4.16

2. Formamidopyrimidine nucleoside triphosphate 7,8-8,9-dihydrolase, EC 3.5.4.16
   H2O + Formamidopyrimidine nucleoside triphosphate <-> H+ + 2,5-Diaminopyrimidine nucleoside triphosphate + Formate  (cytosol)
   Genes: smc01005
   Note: PROTEIN_ASSOCIATION:folE;KEGG_RID:R05046;PROTEIN_CLASS:3.5.4.16

3. GTP 7,8-8,9-dihydrolase, EC 3.5.4.16
   2,5-Diaminopyrimidine nucleoside triphosphate <-> 2,5-Diamino-6-(5'-triphosphoryl-3',4'-trihydroxy-2'-oxopentyl)- amino-4-oxopyrimidine  (cytosol)
   Genes: smc01005
   Note: PROTEIN_ASSOCIATION:folE;KEGG_RID:R05048;PROTEIN_CLASS:6.-.-.-

4. 2-Amino-4-hydroxy-6-(erythro-1,2,3-trihydroxypropyl), EC 3.5.4.16
   2,5-Diamino-6-(5'-triphosphoryl-3',4'-trihydroxy-2'-oxopentyl)- amino-4-oxopyrimidine -> H2O + 7,8-Dihydroneopterin 3'-triphosphate  (cytosol)
   Genes: smc01005
   Note: PROTEIN_ASSOCIATION:folE;KEGG_RID:R04639;PROTEIN_CLASS:3.5.4.16

5. 2-Amino-4-hydroxy-6-(erythro-1,2,3-trihydroxypropyl), EC 3.1.3.1
   3 H2O + 7,8-Dihydroneopterin 3'-triphosphate -> 3 H+ + 3 Phosphate + Dihydroneopterin  (cytosol)
   Genes: smc01907
   Note: PROTEIN_ASSOCIATION:(smc01907 or smc03108);KEGG_RID:R04620;PROTEIN_CLASS:3.1.3.1

6. 2-Amino-4-hydroxy-6-(D-erythro-1,2,3-trihydroxypropyl)-7,8-, EC 4.1.2.25
   Dihydroneopterin <-> 6-hydroxymethyl dihydropterin + Glycolaldehyde  (cytosol)
   Genes: smc00463
   Note: PROTEIN_ASSOCIATION:folB;KEGG_RID:R03504;PROTEIN_CLASS:4.1.2.25

7. 2-Amino-4-hydroxy-6-hydroxymethyl-7,8-dihydropteridine:4-, EC 2.5.1.15
   ABEE + 6-hydroxymethyl dihydropterin <-> H2O + Dihydropteroate  (cytosol)
   Genes: smc00462
   Note: PROTEIN_ASSOCIATION:folP;KEGG_RID:R03066;PROTEIN_CLASS:2.5.1.15

8. 7,8-dihydropteroate:L-glutamate ligase (ADP-forming), EC 6.3.2.12, 6.3.2.17
   ATP + L-Glutamate + Dihydropteroate -> H+ + ADP + Phosphate + Dihydrofolate  (cytosol)
   Genes: smc02763 and smc02763
   Note: PROTEIN_ASSOCIATION:(folC and folC);KEGG_RID:R02237;PROTEIN_CLASS:6.3.2.17

9. ATP:2-amino-4-hydroxy-6-hydroxymethyl-7,8-dihydropteridine, EC 2.7.6.3
   ATP + 6-hydroxymethyl dihydropterin <-> AMP + 2-Amino-4-hydroxy-6-hydroxymethyl-7-8-dihydropteridinediphosphate  (cytosol)
   Genes: smc00465
   Note: PROTEIN_ASSOCIATION:folK;KEGG_RID:R03503;PROTEIN_CLASS:2.7.6.3

10. 2-Amino-4-hydroxy-6-hydroxymethyl-7,8-dihydropteridine-, EC 2.5.1.15
   ABEE + 2-Amino-4-hydroxy-6-hydroxymethyl-7-8-dihydropteridinediphosphate -> PPi + Dihydropteroate  (cytosol)
   Genes: smc00462
   Note: PROTEIN_ASSOCIATION:folP;KEGG_RID:R03067;PROTEIN_CLASS:2.5.1.15

11. chorismate:L-glutamine aminotransferase, EC 2.6.1.85
   L-Glutamine + Chorismate <-> L-Glutamate + ADC  (cytosol)
   Genes: smc02725 or smc02725
   Note: PROTEIN_ASSOCIATION:(pabB or trpE or trpE);KEGG_RID:R01716;PROTEIN_CLASS:2.6.1.85

12. 4-amino-4-deoxychorismate pyruvate-lyase, EC 4.1.3.38
   ADC -> H+ + Pyruvate + ABEE  (cytosol)
   Genes: smc04014
   Note: PROTEIN_ASSOCIATION:smc04014;KEGG_RID:R05553;PROTEIN_CLASS:4.1.3.38

Subsystem: Folate biosynthesis